Lysine biosynthesis in an organism or community that the file does not name
Subsystem of AAA028G02 (celawson87/reverseEcology), a genome-scale metabolic model of an organism or community that the file does not name. It holds 3 reactions and 3 genes.
The model file names no subsystems; reactions are grouped by the subsystem or pathway that their identifiers have in BiGG, VMH, KEGG or MetaCyc, so a group may be only a fragment of its pathway.

1. LL-2,6-Diaminoheptanedioate 2-epimerase (rxn01974_c), EC 5.1.1.7
   LL-2,6-Diaminopimelate ⇌ meso-2,6-Diaminopimelate  (cytosol)
   Genes: AAA028G02_CDS_2148

2. meso-2,6-Diaminoheptanedioate carboxy-lyase (rxn00313_c), EC 4.1.1.20
   H+ + meso-2,6-Diaminopimelate → CO2 + L-Lysine  (cytosol)
   Genes: AAA028G02_CDS_2661

3. Succinyl-CoA:2,3,4,5-tetrahydropyridine-2,6-dicarboxylate (rxn03031_c), EC 2.3.1.117
   CoA + N-Succinyl-L-2-amino-6-oxopimelate → H2O + Succinyl-CoA + tetrahydrodipicolinate  (cytosol)
   Genes: AAA028G02_CDS_2480

Genes: AAA028G02_CDS_2148, AAA028G02_CDS_2661, AAA028G02_CDS_2480